Glycerophospholipid metabolism in Bifidobacterium longum E18
Subsystem of AGORA 1.03 Bifidobacterium longum E18, a genome-scale metabolic model of Bifidobacterium longum E18. It holds 117 reactions and 9 genes.

1. anteisopentadecanoyl-1-acylglycerol-3-phosphate O-acyltransferase (ACOAAGPATAI15)
   1-anteisopentadecanoyl-sn-glycerol 3-phosphate (12-methyl-tetradecanoyl, anteiso-C15) + fa4coa,Anteiso-C15:0 CoA Anteisopentadecanoyl-CoA → Coenzyme A + proton + 1,2-dianteisopentadecanoyl-sn-glycerol 3-phosphate (12-methyl-tetradecanoyl, anteiso-C15)  (cytosol)
   Genes: 1322347.3.peg.269 or 1322347.3.peg.1222

2. anteisopentadecanoyl-phosphatidate cytidylyltransferase (DASYNAI15)
   CTP + proton + 1,2-dianteisopentadecanoyl-sn-glycerol 3-phosphate (12-methyl-tetradecanoyl, anteiso-C15) → CDP-1,2-dianteisopentadecanoylglycerol (12-methyl-tetradecanoyl, anteiso-C15) + Diphosphate  (cytosol)
   Genes: 1322347.3.peg.1178

3. anteisopentadecanoyl-CDPdiacylglycerolsn-glycerol-3-phosphate 3-phosphatidyltransferase (PGSAAI15)
   CDP-1,2-dianteisopentadecanoylglycerol (12-methyl-tetradecanoyl, anteiso-C15) + Glycerol 3-phosphate → CMP + proton + Phosphatidylglycerophosphate (12-methyl-tetradecanoyl, anteiso-C15)  (cytosol)
   Genes: 1322347.3.peg.1235 or 1322347.3.peg.1055

4. isotetradecanoyl-1-acylglycerol-3-phosphate O-acyltransferase (ACOAAGPATI14)
   1-isotetradecanoyl-sn-glycerol 3-phosphate (12-methyl-tridecanoyl, iso-C14) + fa1coa,Iso-C14:0 CoA Isotetradecanoyl-CoA → Coenzyme A + proton + 1,2-diisotetradecanoyl-sn-glycerol 3-phosphate (12-methyl-tridecanoyl, iso-C14)  (cytosol)
   Genes: 1322347.3.peg.269 or 1322347.3.peg.1222

5. isotetradecanoyl-phosphatidate cytidylyltransferase (DASYNI14)
   CTP + proton + 1,2-diisotetradecanoyl-sn-glycerol 3-phosphate (12-methyl-tridecanoyl, iso-C14) → CDP-1,2-diisotetradecanoylglycerol (12-methyl-tridecanoyl, iso-C14) + Diphosphate  (cytosol)
   Genes: 1322347.3.peg.1178

6. isotetradecanoyl-CDPdiacylglycerolsn-glycerol-3-phosphate 3-phosphatidyltransferase (PGSAI14)
   CDP-1,2-diisotetradecanoylglycerol (12-methyl-tridecanoyl, iso-C14) + Glycerol 3-phosphate → CMP + proton + Phosphatidylglycerophosphate (12-methyltridecanoyl, iso-C14)  (cytosol)
   Genes: 1322347.3.peg.1235 or 1322347.3.peg.1055

7. isopentadecanoyl-1-acylglycerol-3-phosphate O-acyltransferase (ACOAAGPATI15)
   1-isopentadecanoyl-sn-glycerol 3-phosphate (13-methyl-tetradecanoyl, iso-C15) + fa3coa,Iso-C15:0 CoA Isopentadecanoyl-CoA → Coenzyme A + proton + 1,2-diisopentadecanoyl-sn-glycerol 3-phosphate (13-methyl-tetradecanoyl, iso-C15)  (cytosol)
   Genes: 1322347.3.peg.269 or 1322347.3.peg.1222

8. isopentadecanoyl-phosphatidate cytidylyltransferase (DASYNI15)
   CTP + proton + 1,2-diisopentadecanoyl-sn-glycerol 3-phosphate (13-methyl-tetradecanoyl, iso-C15) → CDP-1,2-diisopentadecanoylglycerol (13-methyl-tetradecanoyl, iso-C15) + Diphosphate  (cytosol)
   Genes: 1322347.3.peg.1178

9. isopentadecanoyl-CDPdiacylglycerolsn-glycerol-3-phosphate 3-phosphatidyltransferase (PGSAI15)
   CDP-1,2-diisopentadecanoylglycerol (13-methyl-tetradecanoyl, iso-C15) + Glycerol 3-phosphate → CMP + proton + Phosphatidylglycerophosphate (13-methyltetradecanoyl, iso-C15)  (cytosol)
   Genes: 1322347.3.peg.1235 or 1322347.3.peg.1055

10. isohexadecanoyl-1-acylglycerol-3-phosphate O-acyltransferase (ACOAAGPATI16)
   1-isohexadecanoyl-sn-glycerol 3-phosphate (14-methyl-pentadecanoyl, iso-C16) + fa6coa,Iso-C16:0 CoA Isohexadecanoyl-CoA → Coenzyme A + proton + 1,2-diisohexadecanoyl-sn-glycerol 3-phosphate (14-methyl-pentadecanoyl, iso-C16)  (cytosol)
   Genes: 1322347.3.peg.269 or 1322347.3.peg.1222

11. isohexadecanoyl-phosphatidate cytidylyltransferase (DASYNI16)
   CTP + proton + 1,2-diisohexadecanoyl-sn-glycerol 3-phosphate (14-methyl-pentadecanoyl, iso-C16) → CDP-1,2-diisohexadecanoylglycerol (14-methyl-pentadecanoyl, iso-C16) + Diphosphate  (cytosol)
   Genes: 1322347.3.peg.1178

12. isohexadecanoyl-CDPdiacylglycerolsn-glycerol-3-phosphate 3-phosphatidyltransferase (PGSAI16)
   CDP-1,2-diisohexadecanoylglycerol (14-methyl-pentadecanoyl, iso-C16) + Glycerol 3-phosphate → CMP + proton + Phosphatidylglycerophosphate (14-methylpentadecanoyl, iso-C16)  (cytosol)
   Genes: 1322347.3.peg.1235 or 1322347.3.peg.1055

13. 1-tetradecanoyl-sn-glycerol 3-phosphate O-acyltransferase (n-C12:0) (AGPAT120), EC 2.3.1.51
   1-acyl-sn-glycerol 3-phosphate(2-) + Dodecanoyl-ACP (n-C12:0ACP) → acyl carrier protein + 1,2-didodecanoyl-sn-glycerol 3-phosphate  (cytosol)
   Genes: 1322347.3.peg.269 or 1322347.3.peg.1222

14. 2-methylbutanoyl-CoA[acyl-carrier-protein] transferase (2MBCOATA)
   2-methylbutanoyl-CoA(4-) + acyl carrier protein ⇌ 2-methylbutanoyl-ACP,2-methylbutyryl-ACP + Coenzyme A  (cytosol)

15. 14-methyl-hexa-decanoyl-ACP[acyl-carrier-protein] transferase (AIHPDCOATA)
   14-methyl-hexa-decanoyl-ACP + Coenzyme A ⇌ acyl carrier protein + fa12coa,Anteiso-C17:0 CoA Anteisoheptadecanoyl-CoA  (cytosol)

16. 15-methyl-hexa-decanoyl-ACP[acyl-carrier-protein] transferase (IHPDCOATA)
   15-methyl-hexa-decanoyl-ACP + Coenzyme A ⇌ acyl carrier protein + fa11coa, Iso-C17:0 CoA Isoheptadecanoyl-CoA  (cytosol)

17. 3-methylbutanoyl-CoA[acyl-carrier-protein] transferase (IVCOATA)
   acyl carrier protein + Isovaleryl-CoA ⇌ 3-methylbutanoyl-ACP,isovaleryl-ACP + Coenzyme A  (cytosol)

18. hexadecanoyl-ACP[acyl-carrier-protein] transferase (PMTCOATA)
   Coenzyme A + Palmitoyl-ACP (n-C16:0ACP) ⇌ acyl carrier protein + Palmitoyl-CoA (n-C16:0CoA)  (cytosol)

19. stearyl-ACP[acyl-carrier-protein] transferase (STCOATA)
   Coenzyme A + Octadecanoyl-ACP (n-C18:0ACP) ⇌ acyl carrier protein + Stearoyl-CoA (n-C18:0CoA)  (cytosol)

20. tetradecanoyl-ACP[acyl-carrier-protein] transferase (TDCOATA)
   Coenzyme A + Myristoyl-ACP (n-C14:0ACP) ⇌ acyl carrier protein + Tetradecanoyl-CoA (n-C14:0CoA)  (cytosol)

21. myristoyl-1-acylglycerol-3-phosphate O-acyltransferase (ACOAAGPAT140)
   1-tetradecanoyl-sn-glycerol 3-phosphate + Tetradecanoyl-CoA (n-C14:0CoA) → Coenzyme A + 1,2-ditetradecanoyl-sn-glycerol 3-phosphate  (cytosol)
   Genes: 1322347.3.peg.269 or 1322347.3.peg.1222

22. CDP-diacylglycerol synthetase (n-C14:0) (DASYN140), EC 2.7.7.41
   CTP + proton + 1,2-ditetradecanoyl-sn-glycerol 3-phosphate → CDP-1,2-ditetradecanoylglycerol + Diphosphate  (cytosol)
   Genes: 1322347.3.peg.1178

23. Phosphatidylglycerol synthase (n-C14:0) (PGSA140)
   CDP-1,2-ditetradecanoylglycerol + Glycerol 3-phosphate → CMP + proton + Phosphatidylglycerophosphate (ditetradecanoyl, n-C14:0)  (cytosol)
   Genes: 1322347.3.peg.1235 or 1322347.3.peg.1055

24. Phosphatidylserine syntase (n-C14:0) (PSSA140)
   CDP-1,2-ditetradecanoylglycerol + L-serine → CMP + proton + phosphatidylserine (ditetradecanoyl, n-C14:0)  (cytosol)

25. Phosphatidylserine decarboxylase (n-C14:0) (PSD140)
   proton + phosphatidylserine (ditetradecanoyl, n-C14:0) → carbon dioxide + phosphatidylethanolamine (ditetradecanoyl, n-C14:0)  (cytosol)

26. stearoyl-1-acylglycerol-3-phosphate O-acyltransferase (ACOAAGPAT180)
   1-octadecanoyl-sn-glycerol 3-phosphate + Stearoyl-CoA (n-C18:0CoA) → Coenzyme A + 1,2-dioctadecanoyl-sn-glycerol 3-phosphate  (cytosol)
   Genes: 1322347.3.peg.269 or 1322347.3.peg.1222

27. CDP-diacylglycerol synthetase (n-C18:0) (DASYN180), EC 2.7.7.41
   CTP + proton + 1,2-dioctadecanoyl-sn-glycerol 3-phosphate → CDP-1,2-dioctadecanoylglycerol + Diphosphate  (cytosol)
   Genes: 1322347.3.peg.1178

28. Phosphatidylglycerol synthase (n-C18:0) (PGSA180), EC 2.7.8.5
   CDP-1,2-dioctadecanoylglycerol + Glycerol 3-phosphate → CMP + proton + Phosphatidylglycerophosphate (dioctadecanoyl, n-C18:0)  (cytosol)
   Genes: 1322347.3.peg.1235 or 1322347.3.peg.1055

29. phosphatidylglycerol phosphate phosphatase (n-C18:0) (PGPP180), EC 3.1.3.27
   Water + Phosphatidylglycerophosphate (dioctadecanoyl, n-C18:0) → Phosphatidylglycerol (dioctadecanoyl, n-C18:0) + hydrogenphosphate  (cytosol)

30. stearoyl-cardiolipin synthase (CLPNS180)
   2 Phosphatidylglycerol (dioctadecanoyl, n-C18:0) ⇌ cardiolipin (tetraoctadecanoyl, n-C18:0) + Glycerol  (cytosol)

31. anteisoheptadecanoyl-cardiolipin synthase (CLPNSAI17)
   2 Phosphatidylglycerol (14-methyl-hexadecanoyl, anteiso-C17) ⇌ cardiolipin (14-methyl-hexadecanoyl, anteiso-C17) + Glycerol  (cytosol)

32. isoheptadecanoyl-cardiolipin synthase (CLPNSI17)
   2 Phosphatidylglycerol (15-methyl-hexadecanoyl, iso-C17) ⇌ cardiolipin (15-methyl-hexadecanoyl, iso-C17) + Glycerol  (cytosol)

33. Phosphatidylserine syntase (n-C18:0) (PSSA180), EC 2.7.8.8
   CDP-1,2-dioctadecanoylglycerol + L-serine → CMP + proton + phosphatidylserine (dioctadecanoyl, n-C18:0)  (cytosol)

34. Phosphatidylserine decarboxylase (n-C18:0) (PSD180), EC 4.1.1.65
   proton + phosphatidylserine (dioctadecanoyl, n-C18:0) → carbon dioxide + phosphatidylethanolamine (dioctadecanoyl, n-C18:0)  (cytosol)

35. palmitoyl-1-acylglycerol-3-phosphate O-acyltransferase (ACOAAGPAT160)
   1-hexadecanoyl-sn-glycerol 3-phosphate + Palmitoyl-CoA (n-C16:0CoA) → Coenzyme A + 1,2-dihexadecanoyl-sn-glycerol 3-phosphate  (cytosol)
   Genes: 1322347.3.peg.269 or 1322347.3.peg.1222

36. CDP-diacylglycerol synthetase (n-C16:0) (DASYN160), EC 2.7.7.41
   CTP + proton + 1,2-dihexadecanoyl-sn-glycerol 3-phosphate → CDP-1,2-dihexadecanoylglycerol + Diphosphate  (cytosol)
   Genes: 1322347.3.peg.1178

37. Phosphatidylglycerol synthase (n-C16:0) (PGSA160), EC 2.7.8.5
   CDP-1,2-dihexadecanoylglycerol + Glycerol 3-phosphate → CMP + proton + Phosphatidylglycerophosphate (dihexadecanoyl, n-C16:0)  (cytosol)
   Genes: 1322347.3.peg.1235 or 1322347.3.peg.1055

38. Phosphatidylserine syntase (n-C16:0) (PSSA160), EC 2.7.8.8
   CDP-1,2-dihexadecanoylglycerol + L-serine → CMP + proton + phosphatidylserine (dihexadecanoyl, n-C16:0)  (cytosol)

39. Phosphatidylserine decarboxylase (n-C16:0) (PSD160), EC 4.1.1.65
   proton + phosphatidylserine (dihexadecanoyl, n-C16:0) → carbon dioxide + phosphatidylethanolamine (dihexadecanoyl, n-C16:0)  (cytosol)

40. isoheptadecanoyl-1-acylglycerol-3-phosphate O-acyltransferase (ACOAAGPATI17)
   1-isoheptadecanoyl-sn-glycerol 3-phosphate (15-methyl-hexadecanoyl, iso-C17) + fa11coa, Iso-C17:0 CoA Isoheptadecanoyl-CoA → Coenzyme A + 1,2-diisoheptadecanoyl-sn-glycerol 3-phosphate (15-methyl-hexadecanoyl, iso-C17)  (cytosol)
   Genes: 1322347.3.peg.269 or 1322347.3.peg.1222

41. isoheptadecanoyl-phosphatidate cytidylyltransferase (DASYNI17)
   CTP + proton + 1,2-diisoheptadecanoyl-sn-glycerol 3-phosphate (15-methyl-hexadecanoyl, iso-C17) → CDP-1,2-diisoheptadecanoylglycerol (15-methyl-hexadecanoyl, iso-C17) + Diphosphate  (cytosol)
   Genes: 1322347.3.peg.1178

42. isoheptadecanoyl-CDPdiacylglycerolsn-glycerol-3-phosphate 3-phosphatidyltransferase (PGSAI17)
   CDP-1,2-diisoheptadecanoylglycerol (15-methyl-hexadecanoyl, iso-C17) + Glycerol 3-phosphate → CMP + proton + Phosphatidylglycerophosphate (15-methyl-hexadecanoyl, iso-C17)  (cytosol)
   Genes: 1322347.3.peg.1235 or 1322347.3.peg.1055

43. isoheptadecanoyl-Phosphatidylglycerophosphate phosphohydrolase (PGPPI17)
   Water + Phosphatidylglycerophosphate (15-methyl-hexadecanoyl, iso-C17) → Phosphatidylglycerol (15-methyl-hexadecanoyl, iso-C17) + hydrogenphosphate  (cytosol)

44. isoheptadecanoyl-CDPdiacylglycerol-serine O-phosphatidyltransferase (PSSAI17)
   CDP-1,2-diisoheptadecanoylglycerol (15-methyl-hexadecanoyl, iso-C17) + L-serine → CMP + proton + Phosphatidylserine (15-methyl-hexadecanoyl, iso-C17)  (cytosol)

45. isoheptadecanoyl-phosphatidylserine decarboxylase (PSDI17)
   proton + Phosphatidylserine (15-methyl-hexadecanoyl, iso-C17) → carbon dioxide + Phosphatidylethanolamine (15-methyl-hexadecanoyl, iso-C17)  (cytosol)

46. isoheptadecanoyl-glycerol-3-phosphate O-acyltransferase (G3PATI17)
   Glycerol 3-phosphate + fa11coa, Iso-C17:0 CoA Isoheptadecanoyl-CoA → 1-isoheptadecanoyl-sn-glycerol 3-phosphate (15-methyl-hexadecanoyl, iso-C17) + Coenzyme A  (cytosol)

47. anteisoheptadecanoyl-1-acylglycerol-3-phosphate O-acyltransferase (ACOAAGPATAI17)
   1-anteisoheptadecanoyl-sn-glycerol 3-phosphate (14-methyl-hexadecanoyl, anteiso-C17) + fa12coa,Anteiso-C17:0 CoA Anteisoheptadecanoyl-CoA → Coenzyme A + 1,2-dianteisoheptadecanoyl-sn-glycerol 3-phosphate (14-methyl-hexadecanoyl, anteiso-C17)  (cytosol)
   Genes: 1322347.3.peg.269 or 1322347.3.peg.1222

48. anteisoheptadecanoyl-phosphatidate cytidylyltransferase (DASYNAI17)
   CTP + proton + 1,2-dianteisoheptadecanoyl-sn-glycerol 3-phosphate (14-methyl-hexadecanoyl, anteiso-C17) → CDP-1,2-dianteisoheptadecanoylglycerol (14-methyl-hexadecanoyl, anteiso-C17) + Diphosphate  (cytosol)
   Genes: 1322347.3.peg.1178

49. anteisoheptadecanoyl-CDPdiacylglycerolsn-glycerol-3-phosphate 3-phosphatidyltransferase (PGSAAI17)
   CDP-1,2-dianteisoheptadecanoylglycerol (14-methyl-hexadecanoyl, anteiso-C17) + Glycerol 3-phosphate → CMP + proton + Phosphatidylglycerophosphate (14-methyl-hexadecanoyl, anteiso-C17)  (cytosol)
   Genes: 1322347.3.peg.1235 or 1322347.3.peg.1055

50. anteisoheptadecanoyl-Phosphatidylglycerophosphate phosphohydrolase (PGPPAI17)
   Water + Phosphatidylglycerophosphate (14-methyl-hexadecanoyl, anteiso-C17) → Phosphatidylglycerol (14-methyl-hexadecanoyl, anteiso-C17) + hydrogenphosphate  (cytosol)

51. anteisoheptadecanoyl-CDPdiacylglycerol-serine O-phosphatidyltransferase (PSSAAI17)
   CDP-1,2-dianteisoheptadecanoylglycerol (14-methyl-hexadecanoyl, anteiso-C17) + L-serine → CMP + proton + Phosphatidylserine (14-methyl-hexadecanoyl, anteiso-C17)  (cytosol)

52. anteisoheptadecanoyl-phosphatidylserine decarboxylase (PSDAI17)
   proton + Phosphatidylserine (14-methyl-hexadecanoyl, anteiso-C17) → carbon dioxide + Phosphatidylethanolamine (14-methyl-hexadecanoyl, anteiso-C17)  (cytosol)

53. anteisoheptadecanoyl-glycerol-3-phosphate O-acyltransferase (G3PATAI17)
   fa12coa,Anteiso-C17:0 CoA Anteisoheptadecanoyl-CoA + Glycerol 3-phosphate → 1-anteisoheptadecanoyl-sn-glycerol 3-phosphate (14-methyl-hexadecanoyl, anteiso-C17) + Coenzyme A  (cytosol)

54. CDP-diacylglycerol synthetase (n-C12:0) (DASYN120), EC 2.7.7.41
   CTP + proton + 1,2-didodecanoyl-sn-glycerol 3-phosphate → CDP-1,2-didodecanoylglycerol + Diphosphate  (cytosol)
   Genes: 1322347.3.peg.1178

55. Phosphatidylglycerol synthase (n-C12:0) (PGSA120), EC 2.7.8.5
   CDP-1,2-didodecanoylglycerol + Glycerol 3-phosphate → CMP + proton + Phosphatidylglycerophosphate (didodecanoyl, n-C12:0)  (cytosol)
   Genes: 1322347.3.peg.1235 or 1322347.3.peg.1055

56. Phosphatidylserine syntase (n-C12:0) (PSSA120), EC 2.7.8.8
   CDP-1,2-didodecanoylglycerol + L-serine → CMP + proton + phosphatidylserine (didodecanoyl, n-C12:0)  (cytosol)

57. Phosphatidylserine decarboxylase (n-C12:0) (PSD120), EC 4.1.1.65
   proton + phosphatidylserine (didodecanoyl, n-C12:0) → carbon dioxide + phosphatidylethanolamine (didodecanoyl, n-C12:0)  (cytosol)

58. 1-tetradecanoyl-sn-glycerol 3-phosphate O-acyltransferase (n-C14:0) (AGPAT140), EC 2.3.1.51
   1-tetradecanoyl-sn-glycerol 3-phosphate + Myristoyl-ACP (n-C14:0ACP) → acyl carrier protein + 1,2-ditetradecanoyl-sn-glycerol 3-phosphate  (cytosol)
   Genes: 1322347.3.peg.269 or 1322347.3.peg.1222

59. 1-tetradec-7-enoyl-sn-glycerol 3-phosphate O-acyltransferase (n-C14:1) (AGPAT141), EC 2.3.1.51
   1-tetradec-7-enoyl-sn-glycerol 3-phosphate + cis-tetradec-7-enoyl-[acyl-carrier protein] (n-C14:1) → acyl carrier protein + 1,2-ditetradec-7-enoyl-sn-glycerol 3-phosphate  (cytosol)
   Genes: 1322347.3.peg.269 or 1322347.3.peg.1222

60. CDP-diacylglycerol synthetase (n-C14:1) (DASYN141), EC 2.7.7.41
   CTP + proton + 1,2-ditetradec-7-enoyl-sn-glycerol 3-phosphate → CDP-1,2-ditetradec-7-enoylglycerol + Diphosphate  (cytosol)
   Genes: 1322347.3.peg.1178

61. Phosphatidylglycerol synthase (n-C14:1) (PGSA141)
   CDP-1,2-ditetradec-7-enoylglycerol + Glycerol 3-phosphate → CMP + proton + Phosphatidylglycerophosphate (ditetradec-7-enoyl, n-C14:1)  (cytosol)
   Genes: 1322347.3.peg.1235 or 1322347.3.peg.1055

62. 1-hexadecanoyl-sn-glycerol 3-phosphate O-acyltransferase (n-C16:0) (AGPAT160), EC 2.3.1.51
   1-hexadecanoyl-sn-glycerol 3-phosphate + Palmitoyl-ACP (n-C16:0ACP) → acyl carrier protein + 1,2-dihexadecanoyl-sn-glycerol 3-phosphate  (cytosol)
   Genes: 1322347.3.peg.269 or 1322347.3.peg.1222

63. 1-hexadec-7-enoyl-sn-glycerol 3-phosphate O-acyltransferase (n-C16:1) (AGPAT161), EC 2.3.1.51
   1-hexadec-9-enoyl-sn-glycerol 3-phosphate + cis-hexadec-9-enoyl-[acyl-carrier protein] (n-C16:1) → acyl carrier protein + 1,2-dihexadec-9-enoyl-sn-glycerol 3-phosphate  (cytosol)
   Genes: 1322347.3.peg.269 or 1322347.3.peg.1222

64. CDP-diacylglycerol synthetase (n-C16:1) (DASYN161), EC 2.7.7.41
   CTP + proton + 1,2-dihexadec-9-enoyl-sn-glycerol 3-phosphate → CDP-1,2-dihexadec-9-enoylglycerol + Diphosphate  (cytosol)
   Genes: 1322347.3.peg.1178

65. Phosphatidylglycerol synthase (n-C16:1) (PGSA161), EC 2.7.8.5
   CDP-1,2-dihexadec-9-enoylglycerol + Glycerol 3-phosphate → CMP + proton + Phosphatidylglycerophosphate (dihexadec-9-enoyl, n-C16:1)  (cytosol)
   Genes: 1322347.3.peg.1235 or 1322347.3.peg.1055

66. 1-octadec-7-enoyl-sn-glycerol 3-phosphate O-acyltransferase (n-C18:1) (AGPAT181), EC 2.3.1.51
   1-octadec-11-enoyl-sn-glycerol 3-phosphate + cis-octadec-11-enoyl-[acyl-carrier protein] (n-C18:1) → acyl carrier protein + 1,2-dioctadec-11-enoyl-sn-glycerol 3-phosphate  (cytosol)
   Genes: 1322347.3.peg.269 or 1322347.3.peg.1222

67. CDP-diacylglycerol synthetase (n-C18:1) (DASYN181), EC 2.7.7.41
   CTP + proton + 1,2-dioctadec-11-enoyl-sn-glycerol 3-phosphate → CDP-1,2-dioctadec-11-enoylglycerol + Diphosphate  (cytosol)
   Genes: 1322347.3.peg.1178

68. Phosphatidylglycerol synthase (n-C18:1) (PGSA181), EC 2.7.8.5
   CDP-1,2-dioctadec-11-enoylglycerol + Glycerol 3-phosphate → CMP + proton + Phosphatidylglycerophosphate (dioctadec-11-enoyl, n-C18:1)  (cytosol)
   Genes: 1322347.3.peg.1235 or 1322347.3.peg.1055

69. Glycerophosphodiester Phosphodiesterase (Glycerophosphocholine) (GPDDA1), EC 3.1.4.2, 3.1.4.46
   sn-Glycero-3-phosphocholine + Water → Choline + Glycerol 3-phosphate + proton  (cytosol)
   Genes: 1322347.3.peg.1955 or 1322347.3.peg.568

70. glycerol-3-phosphate acyltransferase (C18:0) (G3PAT180), EC 2.3.1.15
   Glycerol 3-phosphate + Octadecanoyl-ACP (n-C18:0ACP) → 1-octadecanoyl-sn-glycerol 3-phosphate + acyl carrier protein  (cytosol)

71. 1-octadecanoyl-sn-glycerol 3-phosphate O-acyltransferase (n-C18:0) (AGPAT180), EC 2.3.1.51
   1-octadecanoyl-sn-glycerol 3-phosphate + Octadecanoyl-ACP (n-C18:0ACP) → acyl carrier protein + 1,2-dioctadecanoyl-sn-glycerol 3-phosphate  (cytosol)
   Genes: 1322347.3.peg.269 or 1322347.3.peg.1222

72. Lysophospholipase L1 (2-acylglycerophosphotidate, n-C18:0) (LPLIPAL1A180)
   1-octadecanoyl-sn-glycerol 3-phosphate + Water → Glycerol 3-phosphate + proton + octadecanoate (n-C18:0)  (cytosol)
   Genes: 1322347.3.peg.62

73. Glycerol-3-Phosphate Dehydrogenase (NAD) (G3PD1), EC 1.1.1.8, 1.1.1.94
   Glycerol 3-phosphate + Nicotinamide adenine dinucleotide ⇌ Dihydroxyacetone phosphate + proton + Nicotinamide adenine dinucleotide - reduced  (cytosol)
   Genes: 1322347.3.peg.270

74. glycerol-3-phosphate dehydrogenase (NADP) (G3PD2), EC 1.1.1.94
   Glycerol 3-phosphate + Nicotinamide adenine dinucleotide phosphate ⇌ Dihydroxyacetone phosphate + proton + Nicotinamide adenine dinucleotide phosphate - reduced  (cytosol)
   Genes: 1322347.3.peg.270

75. Lysophospholipase L1 (2-acylglycerophosphotidate, n-C12:0) (LPLIPAL1A120)
   1-acyl-sn-glycerol 3-phosphate(2-) + Water → laurate + Glycerol 3-phosphate + proton  (cytosol)
   Genes: 1322347.3.peg.62

76. Lysophospholipase L1 (2-acylglycerophosphotidate, n-C14:0) (LPLIPAL1A140)
   1-tetradecanoyl-sn-glycerol 3-phosphate + Water → Glycerol 3-phosphate + proton + tetradecanoate (n-C14:0)  (cytosol)
   Genes: 1322347.3.peg.62

77. Lysophospholipase L1 (2-acylglycerophosphotidate, n-C14:1) (LPLIPAL1A141)
   1-tetradec-7-enoyl-sn-glycerol 3-phosphate + Water → Glycerol 3-phosphate + proton + tetradecenoate (n-C14:1)  (cytosol)
   Genes: 1322347.3.peg.62

78. Lysophospholipase L1 (2-acylglycerophosphotidate, n-C16:0) (LPLIPAL1A160)
   1-hexadecanoyl-sn-glycerol 3-phosphate + Water → Glycerol 3-phosphate + proton + Hexadecanoate (n-C16:0)  (cytosol)
   Genes: 1322347.3.peg.62

79. Lysophospholipase L1 (2-acylglycerophosphotidate, n-C16:1) (LPLIPAL1A161)
   1-hexadec-9-enoyl-sn-glycerol 3-phosphate + Water → Glycerol 3-phosphate + proton + Hexadecenoate (n-C16:1)  (cytosol)
   Genes: 1322347.3.peg.62

80. Lysophospholipase L1 (2-acylglycerophosphotidate, n-C18:1) (LPLIPAL1A181)
   1-octadec-11-enoyl-sn-glycerol 3-phosphate + Water → Glycerol 3-phosphate + proton + octadecenoate (n-C18:1)  (cytosol)
   Genes: 1322347.3.peg.62

81. Lysophospholipase L1 (2-acylglycerophosphoethanolamine, n-C12:0) (LPLIPAL1E120)
   1-Acyl-sn-glycero-3-phosphoethanolamine (n-C12:0) + Water → laurate + sn-Glycero-3-phosphoethanolamine + proton  (cytosol)
   Genes: 1322347.3.peg.62

82. Glycerophosphodiester phosphodiesterase (Glycerophosphoethanolamine) (GPDDA2), EC 3.1.4.2, 3.1.4.46
   sn-Glycero-3-phosphoethanolamine + Water → Ethanolamine + Glycerol 3-phosphate + proton  (cytosol)
   Genes: 1322347.3.peg.1955 or 1322347.3.peg.568

83. Lysophospholipase L1 (2-acylglycerophosphoethanolamine, n-C14:0) (LPLIPAL1E140)
   1-Acyl-sn-glycero-3-phosphoethanolamine (n-C14:0) + Water → sn-Glycero-3-phosphoethanolamine + proton + tetradecanoate (n-C14:0)  (cytosol)
   Genes: 1322347.3.peg.62

84. Lysophospholipase L1 (2-acylglycerophosphoethanolamine, n-C14:1) (LPLIPAL1E141)
   1-Acyl-sn-glycero-3-phosphoethanolamine (n-C14:1) + Water → sn-Glycero-3-phosphoethanolamine + proton + tetradecenoate (n-C14:1)  (cytosol)
   Genes: 1322347.3.peg.62

85. Lysophospholipase L1 (2-acylglycerophosphoethanolamine, n-C16:0) (LPLIPAL1E160)
   1-Acyl-sn-glycero-3-phosphoethanolamine (n-C16:0) + Water → sn-Glycero-3-phosphoethanolamine + proton + Hexadecanoate (n-C16:0)  (cytosol)
   Genes: 1322347.3.peg.62

86. Lysophospholipase L1 (2-acylglycerophosphoethanolamine, n-C16:1) (LPLIPAL1E161)
   1-Acyl-sn-glycero-3-phosphoethanolamine (n-C16:1) + Water → sn-Glycero-3-phosphoethanolamine + proton + Hexadecenoate (n-C16:1)  (cytosol)
   Genes: 1322347.3.peg.62

87. Lysophospholipase L1 (2-acylglycerophosphoethanolamine, n-C18:0) (LPLIPAL1E180)
   1-Acyl-sn-glycero-3-phosphoethanolamine (n-C18:0) + Water → sn-Glycero-3-phosphoethanolamine + proton + octadecanoate (n-C18:0)  (cytosol)
   Genes: 1322347.3.peg.62

88. Lysophospholipase L1 (2-acylglycerophosphoethanolamine, n-C18:1) (LPLIPAL1E181)
   1-Acyl-sn-glycero-3-phosphoethanolamine (n-C18:1) + Water → sn-Glycero-3-phosphoethanolamine + proton + octadecenoate (n-C18:1)  (cytosol)
   Genes: 1322347.3.peg.62

89. Lysophospholipase L1 (2-acylglycerophosphoglycerol, n-C12:0) (LPLIPAL1G120)
   1-Acyl-sn-glycero-3-phosphoglycerol (n-C12:0) + Water → laurate + Glycerophosphoglycerol + proton  (cytosol)
   Genes: 1322347.3.peg.62

90. Glycerophosphodiester phosphodiesterase (Glycerophosphoglycerol) (GPDDA4), EC 3.1.4.46
   Glycerophosphoglycerol + Water → Glycerol 3-phosphate + Glycerol + proton  (cytosol)
   Genes: 1322347.3.peg.1955 or 1322347.3.peg.568

91. Lysophospholipase L1 (2-acylglycerophosphoglycerol, n-C14:0) (LPLIPAL1G140)
   1-Acyl-sn-glycero-3-phosphoglycerol (n-C14:0) + Water → Glycerophosphoglycerol + proton + tetradecanoate (n-C14:0)  (cytosol)
   Genes: 1322347.3.peg.62

92. Lysophospholipase L1 (2-acylglycerophosphoglycerol, n-C14:1) (LPLIPAL1G141)
   1-Acyl-sn-glycero-3-phosphoglycerol (n-C14:1) + Water → Glycerophosphoglycerol + proton + tetradecenoate (n-C14:1)  (cytosol)
   Genes: 1322347.3.peg.62

93. Lysophospholipase L1 (2-acylglycerophosphoglycerol, n-C16:0) (LPLIPAL1G160)
   1-Acyl-sn-glycero-3-phosphoglycerol (n-C16:0) + Water → Glycerophosphoglycerol + proton + Hexadecanoate (n-C16:0)  (cytosol)
   Genes: 1322347.3.peg.62

94. Lysophospholipase L1 (2-acylglycerophosphoglycerol, n-C16:1) (LPLIPAL1G161)
   1-Acyl-sn-glycero-3-phosphoglycerol (n-C16:1) + Water → Glycerophosphoglycerol + proton + Hexadecenoate (n-C16:1)  (cytosol)
   Genes: 1322347.3.peg.62

95. Lysophospholipase L1 (2-acylglycerophosphoglycerol, n-C18:0) (LPLIPAL1G180)
   1-Acyl-sn-glycero-3-phosphoglycerol (n-C18:0) + Water → Glycerophosphoglycerol + proton + octadecanoate (n-C18:0)  (cytosol)
   Genes: 1322347.3.peg.62

96. Lysophospholipase L1 (2-acylglycerophosphoglycerol, n-C18:1) (LPLIPAL1G181)
   1-Acyl-sn-glycero-3-phosphoglycerol (n-C18:1) + Water → Glycerophosphoglycerol + proton + octadecenoate (n-C18:1)  (cytosol)
   Genes: 1322347.3.peg.62

97. Lysophospholipase L2 (2-acylglycerophosphotidate, n-C12:0) (LPLIPAL2A120), EC 3.1.1.5
   2-dodecanoyl-sn-glycerol 3-phosphate + Water → laurate + Glycerol 3-phosphate + 2 proton  (cytosol)
   Genes: 1322347.3.peg.62

98. Lysophospholipase L2 (2-acylglycerophosphotidate, n-C14:0) (LPLIPAL2A140), EC 3.1.1.5
   2-tetradecanoyl-sn-glycerol 3-phosphate + Water → Glycerol 3-phosphate + 2 proton + tetradecanoate (n-C14:0)  (cytosol)
   Genes: 1322347.3.peg.62

99. Lysophospholipase L2 (2-acylglycerophosphotidate, n-C14:1) (LPLIPAL2A141), EC 3.1.1.5
   2-tetradec-7-enoyl-sn-glycerol 3-phosphate + Water → Glycerol 3-phosphate + 2 proton + tetradecenoate (n-C14:1)  (cytosol)
   Genes: 1322347.3.peg.62

100. Lysophospholipase L2 (2-acylglycerophosphotidate, n-C16:0) (LPLIPAL2A160), EC 3.1.1.5
   2-hexadecanoyl-sn-glycerol 3-phosphate + Water → Glycerol 3-phosphate + 2 proton + Hexadecanoate (n-C16:0)  (cytosol)
   Genes: 1322347.3.peg.62

101. Lysophospholipase L2 (2-acylglycerophosphotidate, n-C16:1) (LPLIPAL2A161)
   2-hexadec-9-enoyl-sn-glycerol 3-phosphate + Water → Glycerol 3-phosphate + 2 proton + Hexadecenoate (n-C16:1)  (cytosol)
   Genes: 1322347.3.peg.62

102. Lysophospholipase L2 (2-acylglycerophosphotidate, n-C18:0) (LPLIPAL2A180), EC 3.1.1.5
   2-octadecanoyl-sn-glycerol 3-phosphate + Water → Glycerol 3-phosphate + 2 proton + octadecanoate (n-C18:0)  (cytosol)
   Genes: 1322347.3.peg.62

103. Lysophospholipase L2 (2-acylglycerophosphotidate, n-C18:1) (LPLIPAL2A181)
   2-octadec-11-enoyl-sn-glycerol 3-phosphate + Water → Glycerol 3-phosphate + 2 proton + octadecenoate (n-C18:1)  (cytosol)
   Genes: 1322347.3.peg.62

104. Lysophospholipase L2 (2-acylglycerophosphoethanolamine, n-C12:0) (LPLIPAL2E120)
   2-Acyl-sn-glycero-3-phosphoethanolamine (n-C12:0) + Water → laurate + sn-Glycero-3-phosphoethanolamine + proton  (cytosol)
   Genes: 1322347.3.peg.62

105. Lysophospholipase L2 (2-acylglycerophosphoethanolamine, n-C14:0) (LPLIPAL2E140)
   2-Acyl-sn-glycero-3-phosphoethanolamine (n-C14:0) + Water → sn-Glycero-3-phosphoethanolamine + proton + tetradecanoate (n-C14:0)  (cytosol)
   Genes: 1322347.3.peg.62

106. Lysophospholipase L2 (2-acylglycerophosphoethanolamine, n-C14:1) (LPLIPAL2E141)
   2-Acyl-sn-glycero-3-phosphoethanolamine (n-C14:1) + Water → sn-Glycero-3-phosphoethanolamine + proton + tetradecenoate (n-C14:1)  (cytosol)
   Genes: 1322347.3.peg.62

107. Lysophospholipase L2 (2-acylglycerophosphoethanolamine, n-C16:0) (LPLIPAL2E160), EC 3.1.1.5
   2-Acyl-sn-glycero-3-phosphoethanolamine (n-C16:0) + Water → sn-Glycero-3-phosphoethanolamine + proton + Hexadecanoate (n-C16:0)  (cytosol)
   Genes: 1322347.3.peg.62

108. Lysophospholipase L2 (2-acylglycerophosphoethanolamine, n-C16:1) (LPLIPAL2E161)
   2-Acyl-sn-glycero-3-phosphoethanolamine (n-C16:1) + Water → sn-Glycero-3-phosphoethanolamine + proton + Hexadecenoate (n-C16:1)  (cytosol)
   Genes: 1322347.3.peg.62

109. Lysophospholipase L2 (2-acylglycerophosphoethanolamine, n-C18:0) (LPLIPAL2E180), EC 3.1.1.5
   2-Acyl-sn-glycero-3-phosphoethanolamine (n-C18:0) + Water → sn-Glycero-3-phosphoethanolamine + proton + octadecanoate (n-C18:0)  (cytosol)
   Genes: 1322347.3.peg.62

110. Lysophospholipase L2 (2-acylglycerophosphoethanolamine, n-C18:1) (LPLIPAL2E181)
   2-Acyl-sn-glycero-3-phosphoethanolamine (n-C18:1) + Water → sn-Glycero-3-phosphoethanolamine + proton + octadecenoate (n-C18:1)  (cytosol)
   Genes: 1322347.3.peg.62

111. Lysophospholipase L2 (2-acylglycerophosphoglycerol, n-C12:0) (LPLIPAL2G120)
   2-Acyl-sn-glycero-3-phosphoglycerol (n-C12:0) + Water → laurate + Glycerophosphoglycerol + proton  (cytosol)
   Genes: 1322347.3.peg.62

112. Lysophospholipase L2 (2-acylglycerophosphoglycerol, n-C14:0) (LPLIPAL2G140)
   2-Acyl-sn-glycero-3-phosphoglycerol (n-C14:0) + Water → Glycerophosphoglycerol + proton + tetradecanoate (n-C14:0)  (cytosol)
   Genes: 1322347.3.peg.62

113. Lysophospholipase L2 (2-acylglycerophosphoglycerol, n-C14:1) (LPLIPAL2G141)
   2-Acyl-sn-glycero-3-phosphoglycerol (n-C14:1) + Water → Glycerophosphoglycerol + proton + tetradecenoate (n-C14:1)  (cytosol)
   Genes: 1322347.3.peg.62

114. Lysophospholipase L2 (2-acylglycerophosphoglycerol, n-C16:0) (LPLIPAL2G160)
   2-Acyl-sn-glycero-3-phosphoglycerol (n-C16:0) + Water → Glycerophosphoglycerol + proton + Hexadecanoate (n-C16:0)  (cytosol)
   Genes: 1322347.3.peg.62

115. Lysophospholipase L2 (2-acylglycerophosphoglycerol, n-C16:1) (LPLIPAL2G161)
   2-Acyl-sn-glycero-3-phosphoglycerol (n-C16:1) + Water → Glycerophosphoglycerol + proton + Hexadecenoate (n-C16:1)  (cytosol)
   Genes: 1322347.3.peg.62

116. Lysophospholipase L2 (2-acylglycerophosphoglycerol, n-C18:0) (LPLIPAL2G180)
   2-Acyl-sn-glycero-3-phosphoglycerol (n-C18:0) + Water → Glycerophosphoglycerol + proton + octadecanoate (n-C18:0)  (cytosol)
   Genes: 1322347.3.peg.62

117. Lysophospholipase L2 (2-acylglycerophosphoglycerol, n-C18:1) (LPLIPAL2G181)
   2-Acyl-sn-glycero-3-phosphoglycerol (n-C18:1) + Water → Glycerophosphoglycerol + proton + octadecenoate (n-C18:1)  (cytosol)
   Genes: 1322347.3.peg.62

Genes: 1322347.3.peg.269, 1322347.3.peg.1222, 1322347.3.peg.1178, 1322347.3.peg.270, 1322347.3.peg.1955, 1322347.3.peg.568, 1322347.3.peg.62, 1322347.3.peg.1235, 1322347.3.peg.1055